# O-Antigen nucleotide sugar biosynthesis - Alteromonas sp. CI.11.F.A3
KEGG pathway altf00541
Organism: Alteromonas sp. CI.11.F.A3 (Prokaryotes > Bacteria > other Gammaproteobacteria > Alteromonas)
The steps and any description are KEGG's general ones. This genome's genes are matched to them by orthology.
Only part of this genome's gene assignments is listed here.
Class: Metabolism > Glycan biosynthesis and metabolism

[Reactions]
  GDP-mannose => GDP-4-dehydro-6-deoxy-D-mannose. GDP-mannose <=> GDP-4-dehydro-6-deoxy-D-mannose + H2O (R00888, EC 4.2.1.47). Catalysed by GDPmannose 4,6-dehydratase: gmd (R1T43_03260).
  N-Acetyl-alpha-D-glucosamine 1-phosphate => UDP-N-acetyl-alpha-D-glucosamine. UTP + N-Acetyl-alpha-D-glucosamine 1-phosphate <=> Diphosphate + UDP-N-acetyl-alpha-D-glucosamine (R00416, EC 2.7.7.23). Catalysed by bifunctional UDP-N-acetylglucosamine pyrophosphorylase / glucosamine-1-phosphate N-acetyltransferase: glmU (R1T43_01670).
